Staphylococcus aureus subsp. aureus N315 (matthiaskoenig/cy3sbml): tRNA charging
Organism: Staphylococcus aureus subsp. aureus N315
11 reactions and 13 genes.
The model file names no subsystems; reactions are grouped by the subsystem or pathway that their identifiers have in BiGG, VMH, KEGG or MetaCyc, so a group may be only a fragment of its pathway.

reaction | equation | compartment | EC | gene rule | PMID
ALATRS: Alanyl-tRNA synthetase | tRNA(Ala) + ATP + L-Alanine => Diphosphate + L-Alanyl-tRNA(Ala) + AMP | cytosol | 6.1.1.7 | alaS | -
ARGTRS: Arginyl-tRNA synthetase | ATP + L-Arginine + tRNA(Arg) => Diphosphate + L-Arginyl-tRNA(Arg) + AMP | cytosol | 6.1.1.19 | argS | -
ASNTRS: Asparaginyl-tRNA synthetase | L-Asparagine + tRNA(Asn) + ATP => Diphosphate + L-Asparaginyl-tRNA(Asn) + AMP | cytosol | 6.1.1.22 | asnC | -
ASPTRS: Aspartyl-tRNA synthetase | tRNA(Asp) + ATP + L-Aspartate => Diphosphate + L-Aspartyl-tRNA(Asp) + AMP | cytosol | 6.1.1.12, 6.1.1.23 | aspS | -
CYSTRS: Cysteinyl-tRNA synthetase | tRNA(Cys) + L-Cysteine + ATP => Diphosphate + L-Cysteinyl-tRNA(Cys) + AMP | cytosol | 6.1.1.15, 6.1.1.16 | SA_RS02870 | -
GLYTRS: Glycyl-tRNA synthetase | tRNA(Gly) + ATP + Glycine => Diphosphate + Glycyl-tRNA(Gly) + AMP | cytosol | 6.1.1.14 | SA_RS07880 | -
ILETRS: Isoleucyl-tRNA synthetase | L-Isoleucine + ATP + tRNA(Ile) => L-Isoleucyl-tRNA(Ile) + Diphosphate + AMP | cytosol | 6.1.1.5 | ileS | -
LYSTRS: Lysyl-tRNA synthetase | tRNA(Lys) + ATP + L-Lysine => Diphosphate + L-Lysine-tRNA (Lys) + AMP | cytosol | 6.1.1.6 | SA_RS02735 | -
METTRS: Methionyl-tRNA synthetase | tRNA(Met) + ATP + L-Methionine => Diphosphate + L-Methionyl-tRNA (Met) + AMP | cytosol | 6.1.1.10 | SA_RS02585 or SA_RS05155 or SA_RS06010 | -
SERTRS: Seryl-tRNA synthetase | L-Serine + ATP + tRNA(Ser) => Diphosphate + L-Seryl-tRNA(Ser) + AMP | cytosol | 6.1.1.11 | SA_RS00185 | -
THRTRS: Threonyl-tRNA synthetase | L-Threonine + ATP + tRNA(Thr) => Diphosphate + L-Threonyl-tRNA(Thr) + AMP | cytosol | 6.1.1.3 | SA_RS08480 | -

Genes: alaS, argS, asnC, aspS, SA_RS02870, SA_RS07880, ileS, SA_RS02735, SA_RS02585, SA_RS05155, SA_RS06010, SA_RS00185, SA_RS08480